Model Exported from COBRA Toolbox (emilpaulitz/PCM): PRPP synthesis
Organism: an organism or community that the file does not name
4 reactions and 4 genes.

1. R5P diphosphokinase, EC 2.7.6.1
   Adenosine 5-triphosphate + D-Ribose 5-phosphate + 0.0332708 prot_G00004 -> Adenosine 5-monophosphate + H+, proton + 5-Phosphoribosyl 1-pyrophosphate  (chloroplast)
   Genes: ATTaz_0_1G19500

2. R5P diphosphokinase, EC 2.7.6.1
   Adenosine 5-triphosphate + D-Ribose 5-phosphate + 0.0322428 prot_G00226 -> Adenosine 5-monophosphate + H+, proton + 5-Phosphoribosyl 1-pyrophosphate  (chloroplast)
   Genes: ATTaz_0_1G38500

3. R5P diphosphokinase, EC 2.7.6.1
   Adenosine 5-triphosphate + D-Ribose 5-phosphate + 0.0325179 prot_G00616 -> Adenosine 5-monophosphate + H+, proton + 5-Phosphoribosyl 1-pyrophosphate  (chloroplast)
   Genes: ATTaz_0_2G34350

4. R5P diphosphokinase, EC 2.7.6.1
   Adenosine 5-triphosphate + D-Ribose 5-phosphate + 0.0317381 prot_G00631 -> Adenosine 5-monophosphate + H+, proton + 5-Phosphoribosyl 1-pyrophosphate  (chloroplast)
   Genes: ATTaz_0_2G43470